De Novo Triacylglycerol Biosynthesis TG(i-20:0/i-15:0/i-12:0) (SMP0040464, PW041368)

Organism: Homo sapiens
Category: Metabolic

Description:
A triglyceride (TG, triacylglycerol, TAG, or triacylglyceride) is an ester derived from glycerol and three fatty acids. Triglycerides are the main constituents of body fat in humans and other animals, as well as vegetable fat. They are also present in the blood to enable the bidirectional transference of adipose fat and blood glucose from the liver, and are a major component of human skin oils. (Wikipedia) De novo biosynthesis of triglycerides is also known as the phosphatidic acid pathway, and it is mainly associated with the liver and adipose tissue. All membrane-localized enzymes are coloured dark green in the image. First, dihydroxyacetone phosphate (or glycerone phosphate) from glycolysis is used by the cytosolic enzyme glycerol-3-phosphate dehydrogenase [NAD(+)] to synthesize sn-glycerol 3-phosphate. Second, the mitochondrial outer membrane enzyme glycerol-3-phosphate acyltransferase esterifies an acyl-group to the sn-1 position of sn-glycerol 3-phosphate to form 1-acyl-sn-glycerol 3-phosphate (lysophosphatidic acid or LPA). The next three steps are localized to the endoplasmic reticulum membrane. The enzyme 1-acyl-sn-glycerol-3-phosphate acyltransferase converts LPA into phosphatidic acid (1,2-diacyl-sn-glycerol 3-phosphate) by esterifying an acyl-group to the sn-2 position of the glycerol backbone. Next, magnesium-dependent phosphatidate phosphatase catalyzes the conversion of phosphatidic acid into diacylglycerol. Last, the enzyme diacylglycerol O-acyltransferase synthesizes triacylglycerol from diacylglycerol and a fatty acyl-CoA.

Steps:
1. NADH + Dihydroxyacetone phosphate + Hydrogen Ion => NAD + Glycerol 3-phosphate; catalysed by Glycerol-3-phosphate dehydrogenase [NAD(+)], cytoplasmic (GPD1)
2. Isoeicosanoyl-CoA + Glycerol 3-phosphate => Coenzyme A + LPA(i-20:0/0:0); catalysed by Glycerol-3-phosphate acyltransferase 1, mitochondrial (GPAM)
3. LPA(i-20:0/0:0) + Isopentadecanoyl-CoA => Coenzyme A + PA(i-20:0/i-15:0); catalysed by 1-acyl-sn-glycerol-3-phosphate acyltransferase alpha (AGPAT1)
4. Water + PA(i-20:0/i-15:0) => DG(i-20:0/i-15:0/0:0) + Phosphate; catalysed by Phosphatidate phosphatase LPIN1 (LPIN1)
5. DG(i-20:0/i-15:0/0:0) + Isododecanoyl-CoA => Coenzyme A + TG(i-20:0/i-15:0/i-12:0); catalysed by Diacylglycerol O-acyltransferase 1 (DGAT1)

Linked pathways:
Glycolysis via Dihydroxyacetone phosphate

Proteins:
Glycerol-3-phosphate acyltransferase 1, mitochondrial (GPAM, Q9HCL2); Glycerol-3-phosphate dehydrogenase [NAD(+)], cytoplasmic (GPD1, P21695); 1-acyl-sn-glycerol-3-phosphate acyltransferase alpha (AGPAT1, Q99943); Diacylglycerol O-acyltransferase 1 (DGAT1, O75907); Phosphatidate phosphatase LPIN1 (LPIN1, Q14693)

Metabolites:
Coenzyme A; DG(i-20:0/i-15:0/0:0); Dihydroxyacetone phosphate; Glycerol 3-phosphate; Hydrogen Ion; Isododecanoyl-CoA; Isoeicosanoyl-CoA; Isopentadecanoyl-CoA; LPA(i-20:0/0:0); NAD; NADH; PA(i-20:0/i-15:0); Phosphate; TG(i-20:0/i-15:0/i-12:0); Water

References:
PMID 18238778, PMID 21873652, PMID 16214399, PMID 8944226, PMID 24549054, PMID 7772607, PMID 14702039, PMID 17974005